beta-Alanine metabolism in Micavibrio aeruginosavorus ARL-13
Subsystem of KBase model GCF_000226315.1, a genome-scale metabolic model of Micavibrio aeruginosavorus ARL-13. It holds 5 reactions and 3 genes.
The model file names no subsystems; reactions are grouped by the subsystem or pathway that their identifiers have in BiGG, VMH, KEGG or MetaCyc, so a group may be only a fragment of its pathway.

1. 3-Oxopropanoate:NAD+ oxidoreductase (decarboxylating, CoA-acetylating), EC 1.2.1.18, 1.2.1.27
   NAD + CoA + 3-Oxopropanoate <-> NADH + CO2 + Acetyl-CoA  (cytosol)
   Genes: MICA_RS01440
   KEGG R00705

2. L-Alanine:3-oxopropanoate aminotransferase, EC 2.6.1.18
   L-Alanine + 3-Oxopropanoate <-> Pyruvate + beta-Alanine  (cytosol)
   Genes: MICA_RS02020
   KEGG R00907

3. 3-aminopropanal:NAD+ oxidoreductase, EC 1.2.1.-, 1.2.1.19, 1.2.1.3
   NADH + 2 H+ + beta-Alanine <-> H2O + NAD + 3-Aminopropanal  (cytosol)
   Genes: MICA_RS06970
   KEGG R00904

4. primary-amine oxidase, EC 1.4.3.21, 1.4.3.22, 1.4.3.6
   NH3 + H2O2 + 3-Aminopropanal -> H2O + O2 + 1,3-Propanediamine  (cytosol)
   KEGG R03139

5. (R)-Pantoate:beta-alanine ligase (AMP-forming), EC 6.3.2.1
   ATP + beta-Alanine + Pantoate -> PPi + AMP + 2 H+ + PAN  (cytosol)
   KEGG R02473

Genes: MICA_RS01440, MICA_RS02020, MICA_RS06970